Linoleic acid metabolism in Azospira oryzae (strain ATCC BAA-33 / DSM 13638 / PS)
Subsystem of Path2Models BMID000000140236, a genome-scale metabolic model of Azospira oryzae (strain ATCC BAA-33 / DSM 13638 / PS). It holds 1 reaction and 1 gene.
The model assigns no subsystems; reactions are grouped by the KEGG pathway of their KEGG reaction, so a group may be only a fragment of its pathway. Arrows are two-way because the pipeline did not curate directions.

1. Linoleoyl-CoA,hydrogen-donor:oxygen oxidoreductase, EC 1.14.19.-, 1.14.19.3
   2 H2O + gamma-linolenate + an oxidized electron acceptor ⇌ AH2 + linoleate + dioxygen  (intracellular)
   Genes: MetaCyc_GHAS_1532_MONOMER